Dipeptidases in Saccharomyces cerevisiae S288C
Subsystem of Model Exported from COBRA Toolbox (hongzhonglu/yeast_GEM_multi_omics_analysis), a genome-scale metabolic model of Saccharomyces cerevisiae S288C. It holds 12 reactions and 3 genes.

reaction | equation | compartment | EC | gene rule | PMID
r_4156: Methionine aminopeptidase 2 (MAP 2) (MetAP 2) (EC 3.4.11.18) (Peptidase M) | H2O + Met-Ala ⇌ L-methionine + L-alanine | cytoplasm | - | MAP2 [YBL091C] or MAP1 [YLR244C] | -
r_4203: Vacuolar aminopeptidase 1 (EC 3.4.11.22) (Aminopeptidase yscI) (Leucine aminopeptidase IV) (LAPIV) (Lysosomal aminopeptidase III) (Polypeptidase) (Vacuolar aminopeptidase I) | H2O + Ala-Gly ⇌ L-alanine + L-glycine | cytoplasm | - | APE1 [YKL103C] | -
r_4204: Vacuolar aminopeptidase 1 (EC 3.4.11.22) (Aminopeptidase yscI) (Leucine aminopeptidase IV) (LAPIV) (Lysosomal aminopeptidase III) (Polypeptidase) (Vacuolar aminopeptidase I) | H2O + Ala-Leu ⇌ L-leucine + L-alanine | cytoplasm | - | APE1 [YKL103C] | -
r_4362: dipeptidase | H2O + Gly-Met → L-methionine + L-glycine | cytoplasm | - | - | -
r_4386: dipeptidase | H2O + Ala-Asp → L-aspartate + L-alanine | cytoplasm | - | - | -
r_4409: L-alanyl-gamma-L-glutamate peptidase | H2O + Ala-Glu → L-glutamate + L-alanine | cytoplasm | - | - | -
r_4414: cytosol nonspecific dipeptidase | H2O + Ala-Gln → L-glutamine + L-alanine | cytoplasm | - | - | -
r_4415: Cytosol non-specific dipeptidase | H2O + Ala-His → L-histidine + L-alanine | cytoplasm | - | - | -
r_4416: Cytosol non-specific dipeptidase | H2O + Ala-Thr → L-alanine + L-threonine | cytoplasm | - | - | -
r_4417: Cytosol non-specific dipeptidase | H2O + Gly-Asn → L-asparagine + L-glycine | cytoplasm | - | - | -
r_4418: Cytosol non-specific dipeptidase | H2O + Gly-Gln → L-glutamine + L-glycine | cytoplasm | - | - | -
r_4439: cytosol nonspecific dipeptidase | H2O + Gly-Glu → L-glutamate + L-glycine | cytoplasm | - | - | -

Genes: MAP2, MAP1, APE1